# Sulfur cycle - Cronobacter universalis
KEGG pathway cui01320
Organism: Cronobacter universalis (Prokaryotes > Bacteria > Enterobacteria > Cronobacter)
Derived from the reference map by orthology, which does not show that the pathway is active here.
Only part of this genome's gene assignments is listed here.
Class: Pathway map

[Assimilatory sulfate reduction, sulfate => H2S (module M00176, complete in this genome)]
Step 1: Sulfate => Adenylyl sulfate. ATP + Sulfate <=> Diphosphate + Adenylyl sulfate (R00529, EC 2.7.7.4). Catalysed by sulfate adenylyltransferase subunit 1: cysN (AFK65_15455); sulfate adenylyltransferase subunit 2: AFK65_15460.
Step 2: Adenylyl sulfate => 3'-Phosphoadenylyl sulfate. ATP + Adenylyl sulfate <=> ADP + 3'-Phosphoadenylyl sulfate (R00509, EC 2.7.1.25). Catalysed by adenylylsulfate kinase: AFK65_15450.
Step 3: 3'-Phosphoadenylyl sulfate => Sulfite. Thioredoxin + 3'-Phosphoadenylyl sulfate <=> Thioredoxin disulfide + Sulfite + Adenosine 3',5'-bisphosphate (R02021, EC 1.8.4.8). Catalysed by phosphoadenosine phosphosulfate reductase: AFK65_15475.
Step 4: Sulfite => Hydrogen sulfide. Hydrogen sulfide + 3 NADP+ + 3 H2O <=> Sulfite + 3 NADPH + 3 H+ (R00858, EC 1.8.1.2). Catalysed by sulfite reductase (NADPH) flavoprotein alpha-component: cysJ (AFK65_15485); sulfite reductase (NADPH) hemoprotein beta-component: AFK65_15480.

[Further reactions]
Hydrogen sulfide => L-Cysteine. O-Acetyl-L-serine + Hydrogen sulfide <=> L-Cysteine + Acetate (R00897, EC 2.5.1.47). Catalysed by cysteine synthase: AFK65_05100, AFK65_14200.

[Modules complete in this genome]
Cysteine biosynthesis, serine => cysteine (M00021)
Assimilatory sulfate reduction, sulfate => H2S (M00176)
